AGORA2 Enterococcus faecium E2369: Glutathione metabolism
Organism: Enterococcus faecium E2369
4 reactions and 5 genes.

reaction | equation | compartment | EC | gene rule | PMID
AMPTASECG: Alanyl Aminopeptidase (Cys-Gly) | L-cysteinylglycine + H2O => L-cysteine + Glycine | cytosol | 3.4.11.1, 3.4.11.2, 3.4.11.23, 3.4.13.-, 3.4.13.18 | OM5_RS13810 or OM5_RS16410 or OM5_RS15185 | -
GLUCYS: Gamma-Glutamylcysteine Synthetase | ATP + L-cysteine + L-glutamate => ADP + gamma-L-Glutamyl-L-cysteine + H+ + phosphate | cytosol | 6.3.2.2 | OM5_RS11165 | -
GTHS: Glutathione Synthetase | ATP + gamma-L-Glutamyl-L-cysteine + Glycine => ADP + Reduced glutathione + H+ + phosphate | cytosol | 6.3.2.3 | OM5_RS11165 | -
GTHRD: glutathione disulfide reductase | 2 Reduced glutathione + NADP+ <=> Oxidized glutathione + H+ + NADPH | cytosol | 1.8.1.7 | OM5_RS06310 | -